Folate biosynthesis in Corynebacterium ulcerans 809
Subsystem of Path2Models BMID000000142698, a genome-scale metabolic model of Corynebacterium ulcerans 809. It holds 19 reactions and 8 genes.
The model assigns no subsystems; reactions are grouped by the KEGG pathway of their KEGG reaction, so a group may be only a fragment of its pathway. Arrows are two-way because the pipeline did not curate directions.

1. dihydrofolate:NAD+ oxidoreductase (MNXR14999_i), EC 1.5.1.3
   H(+) + NADH(2-) + folate <-> dihydrofolate(2-) + NAD(+)  (intracellular)
   Genes: CULC809_RS03475

2. 5,6,7,8-tetrahydrofolate:NAD+ oxidoreductase (MNXR14705_i), EC 1.5.1.3
   H(+) + NADH(2-) + dihydrofolate(2-) <-> (6S)-5,6,7,8-tetrahydrofolate + NAD(+)  (intracellular)
   Genes: CULC809_RS03475

3. 5,6,7,8-tetrahydrofolate:NAD+ oxidoreductase (MNXR14706_i), EC 1.5.1.3
   2 H(+) + 2 NADH(2-) + folate <-> (6S)-5,6,7,8-tetrahydrofolate + 2 NAD(+)  (intracellular)
   Genes: CULC809_RS03475

4. 5,6,7,8-tetrahydrofolate:NADP+ oxidoreductase (MNXR1561_i), EC 1.5.1.3
   H(+) + dihydrofolate(2-) + NADPH <-> NADP(+) + (6S)-5,6,7,8-tetrahydrofolate  (intracellular)
   Genes: CULC809_RS03475

5. dihydrofolate:NADP+ oxidoreductase (MNXR2269_i), EC 1.5.1.3
   H(+) + NADPH + folate <-> dihydrofolate(2-) + NADP(+)  (intracellular)
   Genes: CULC809_RS03475

6. 7,8-dihydropteroate:L-glutamate ligase (ADP-forming) (MNXR32670_i), EC 6.3.2.12, 6.3.2.17
   H(+) + dihydrofolate(2-) + ADP + phosphate <-> ATP + L-glutamate + 7,8-dihydropteroate  (intracellular)
   Genes: folC

7. 2-amino-4-hydroxy-6-hydroxymethyl-7,8-dihydropteridine-diphosphate:4-aminobenzoate 2-amino-4-hydroxydihydropteridine-6-methenyltransferase (MNXR55231_i), EC 2.5.1.15
   2-Amino-4-hydroxy-6-hydroxymethyl-7,8-dihydropteridine diphosphate + 4-aminobenzoate <-> diphosphate(3-) + 7,8-dihydropteroate  (intracellular)
   Genes: folP or folP

8. 2-amino-4-hydroxy-6-hydroxymethyl-7,8-dihydropteridine:4-aminobenzoate 2-amino-4-hydroxydihydropteridine-6-methenyltransferase (MNXR1587_i), EC 2.5.1.15
   H2O + 7,8-dihydropteroate <-> 4-aminobenzoate + 2-amino-6-(hydroxymethyl)-7,8-dihydropteridin-4-ol  (intracellular)
   Genes: folP or folP

9. ATP:2-amino-4-hydroxy-6-hydroxymethyl-7,8-dihydropteridine 6'-pyrophosphotransferase (MNXR55638_i), EC 2.7.6.3
   H(+) + 2-Amino-4-hydroxy-6-hydroxymethyl-7,8-dihydropteridine diphosphate + AMP <-> ATP + 2-amino-6-(hydroxymethyl)-7,8-dihydropteridin-4-ol  (intracellular)
   Genes: folK

10. 2-amino-4-hydroxy-6-(D-erythro-1,2,3-trihydroxypropyl)-7,8-dihydropteridine glycolaldehyde-lyase (MNXR1567_i), EC 4.1.2.25
   7,8-dihydroneopterin <-> glycolaldehyde + 2-amino-6-(hydroxymethyl)-7,8-dihydropteridin-4-ol  (intracellular)
   Genes: folB

11. 4-amino-4-deoxychorismate pyruvate-lyase (MNXR467_i), EC 4.1.3.38
   H(+) + pyruvate + 4-aminobenzoate <-> 4-amino-4-deoxychorismate(1-)  (intracellular)
   Genes: CULC809_RS09235

12. chorismate:L-glutamine aminotransferase (MNXR30623_i), EC 2.6.1.85
   chorismate(2-) + L-glutamine zwitterion <-> 4-amino-4-deoxychorismate(1-) + L-glutamate  (intracellular)
   Genes: pabB

13. Tetrahydrofolyl-[Glu](n):L-glutamate gamma-ligase (ADP-forming) (MNXR36005_i), EC 6.3.2.17
   Tetrahydrofolyl-[Glu](n) + ATP + L-glutamate <-> Tetrahydrofolyl-[Glu](n) + ADP + phosphate  (intracellular)
   Genes: folC

14. Tetrahydrofolate:L-glutamate gamma-ligase (ADP-forming) (MNXR55940_i), EC 6.3.2.17
   ATP + (6S)-5,6,7,8-tetrahydrofolate + L-glutamate <-> a tetrahydrofolate-glutamate + ADP + phosphate  (intracellular)
   Genes: folC

15. 5,6,7,8-tetrahydrofolate:NADP+ oxidoreductase (MNXR14707_i), EC 1.5.1.3
   2 H(+) + 2 NADPH + folate <-> 2 NADP(+) + (6S)-5,6,7,8-tetrahydrofolate  (intracellular)
   Genes: CULC809_RS03475

16. 2-Amino-4-hydroxy-6-(erythro-1,2,3-trihydroxypropyl) dihydropteridine triphosphate hydrolase (MNXR59688_i), EC 3.5.4.16
   H(+) + H2O + 7,8-dihydroneopterin 3'-triphosphate(4-) <-> 2,5-Diamino-6-(5'-triphosphoryl-3',4'-trihydroxy-2'-oxopentyl)- amino-4-oxopyrimidine  (intracellular)
   Genes: folE

17. 2,5-Diaminopyrimidine nucleoside triphosphate mutase (MNXR59765_i), EC 3.5.4.16
   H(+) + triaminopyrimidine triphosphate <-> 2,5-Diamino-6-(5'-triphosphoryl-3',4'-trihydroxy-2'-oxopentyl)- amino-4-oxopyrimidine  (intracellular)
   Genes: folE

18. GTP 8,9-hydrolase (MNXR59148_i), EC 3.5.4.16
   H(+) + H2O + GTP <-> Formamidopyrimidine nucleoside triphosphate  (intracellular)
   Genes: folE

19. formamidopyrimidine nucleoside triphosphate amidohydrolase (MNXR59764_i), EC 3.5.4.16
   H2O + Formamidopyrimidine nucleoside triphosphate <-> 2 H(+) + formate + triaminopyrimidine triphosphate  (intracellular)
   Genes: folE

Genes: CULC809_RS03475, pabB, CULC809_RS09235, folC, folP, folK, folB, folE